One subsystem of Lactobacillus kunkeei strain MP2 (Tjmoutinho/Lactobacillus), a genome-scale metabolic model of Apilactobacillus kunkeei: 11 reactions and 6 genes.
The model file names no subsystems; reactions are grouped by the subsystem or pathway that their identifiers have in BiGG, VMH, KEGG or MetaCyc, so a group may be only a fragment of its pathway.

1. ATP:pantothenate 4'-phosphotransferase, EC 2.7.1.33
   ATP + PAN <-> ADP + H+ + 4-phosphopantothenate  (cytosol)
   Genes: 148814_._5_._peg_._615 or 148814_._5_._peg_._615

2. (R)-4'-Phosphopantothenate:L-cysteine ligase, EC 6.3.2.5
   CTP + L-Cysteine + 4-phosphopantothenate -> PPi + CMP + 2 H+ + (R)-4'-Phosphopantothenoyl-L-cysteine  (cytosol)
   Genes: 148814_._5_._peg_._386

3. ATP:pantothenate 4'-phosphotransferase, EC 2.7.1.33
   ATP + N-Pantothenoylcysteine <-> ADP + H+ + (R)-4'-Phosphopantothenoyl-L-cysteine  (cytosol)
   Genes: 148814_._5_._peg_._615

4. N-[(R)-4'-Phosphopantothenoyl]-L-cysteine carboxy-lyase, EC 4.1.1.36
   H+ + (R)-4'-Phosphopantothenoyl-L-cysteine -> CO2 + Phosphopantetheine  (cytosol)
   Genes: 148814_._5_._peg_._386 and 148814_._5_._peg_._386

5. ATP:pantetheine-4'-phosphate adenylyltransferase, EC 2.7.7.3
   ATP + Phosphopantetheine <-> PPi + Dephospho-CoA  (cytosol)
   Genes: 148814_._5_._peg_._798

6. ATP:dephospho-CoA 3'-phosphotransferase, EC 2.7.1.24
   ATP + Dephospho-CoA -> ADP + CoA + H+  (cytosol)
   Genes: 148814_._5_._peg_._479

7. ATP:pantothenate 4'-phosphotransferase, EC 2.7.1.33, 2.7.1.34
   ATP + Pantetheine <-> ADP + H+ + Phosphopantetheine  (cytosol)
   Genes: 148814_._5_._peg_._615

8. [Acyl-carrier-protein] 4'-pantetheine-phosphohydrolase, EC 3.1.4.14
   2 H+ + Phosphopantetheine + apo-ACP -> H2O + ACP  (cytosol)

9. (R)-4'-Phosphopantothenate:L-cysteine ligase, EC 6.3.2.5, 6.3.2.51
   ATP + L-Cysteine + 4-phosphopantothenate -> PPi + AMP + 2 H+ + (R)-4'-Phosphopantothenoyl-L-cysteine  (cytosol)
   Genes: 148814_._5_._peg_._386

10. (R)-Pantoate:NADP+ 2-oxidoreductase, EC 1.1.1.169
   NADP + Pantoate <-> NADPH + H+ + 2-Dehydropantoate  (cytosol)
   Genes: 148814_._5_._peg_._447 or 148814_._5_._peg_._447

11. 5,10-Methylenetetrahydrofolate:3-methyl-2-oxobutanoate hydroxymethyltransferase, EC 2.1.2.11
   H2O + 3-Methyl-2-oxobutanoate + 5-10-Methylenetetrahydrofolate <-> Tetrahydrofolate + 2-Dehydropantoate  (cytosol)
   Genes: 148814_._5_._peg_._528

Subsystem: Pantothenate and CoA biosynthesis